GLYCEROPHOSPHOLIPID METABOLISM in an organism or community that the file does not name
Subsystem of AUG15_reduced_model_CF_ZeLa_P6_Bio144 (LewisLabUCSD/iCHO3K), a genome-scale metabolic model of an organism or community that the file does not name. It holds 68 reactions and 113 genes.

1. Formate Dehydrogenase (HMR_0703)
   2 H+ + 2 NADPH + palmitoyl-coa (n-c16:0coa) => CoA + 2 NADP+ + hexadecanol  (peroxisome)
   Genes: LOC100758702 or Far1

2. 1-Acyl-Glycerone-3-Phosphate:Long-Chain-Alcohol O-3-Phospho-2-Oxopropanyltransferase (HMR_7594)
   Dihydroxyacetone phosphate acyl ester + hexadecanol => hexadecanoate (n-c16:0) + o-alkylglycerone phosphate(2-)  (peroxisome)
   Genes: Agps

3. Phosphatidylserine decarboxylase (PSDm)
   H+ + phosphatidylserine => co2 + phosphatidylethanolamine  (mitochondrion)
   Genes: Pisd

4. phosphatidylethanolamine N-methyltransferase (PETOHMm)
   3 s-adenosyl-l-methionine + phosphatidylethanolamine => 3 H+ + 3 s-adenosyl-l-homocysteine + phosphatidylcholine  (mitochondrion)
   Genes: Pemt

5. choline phosphatase (PCHOLPm)
   h2o + phosphatidylcholine => H+ + choline c5h14no + phosphatidate(2-)  (mitochondrion)
   Genes: Pld1

6. phosphatidate cytidylyltransferase (CDSm)
   H+ + ctp c9h12n3o14p3 + phosphatidate(2-) => diphosphate + cytidine-5'-diphosphate-diacylglycerol  (mitochondrion)
   Genes: Cds1 or Cds2

7. CDP-Diacylglycerol-Glycerol-3-Phosphate 3-Phosphatidyltransferase (HMR_0582)
   glycerol 3-phosphate + cytidine-5'-diphosphate-diacylglycerol => H+ + cmp c9h12n3o8p + phosphatidyl glycerol phosphate  (mitochondrion)
   Genes: Pgs1

8. CDP-Diacylglycerol:Phosphatidylglycerol 3-Phosphatidyltransferase (HMR_0586)
   cytidine-5'-diphosphate-diacylglycerol + phosphatidylglycerol(1-) => H+ + cmp c9h12n3o8p + cardiolipin  (mitochondrion)
   Genes: Crls1

9. Alcohol Dehydrogenase (NADP+) (RE2911C)
   NADPH + Dihydroxyacetone phosphate acyl ester => H+ + NADP+ + lysophosphatidic acid  (cytosol)
   Genes: Akr1a1

10. Acylglycerol kinase (AGKm)
   atp c10h12n5o13p3 + Diacylglycerol => H+ + adp c10h12n5o10p2 + phosphatidate(2-)  (mitochondrion)
   Genes: Agk

11. Beta-Galactosidase, Lysosomal (BGAL1l)
   h2o + ganglioside gm1 => d-galactose + n-acetyl-beta-d-galactosaminyl-(1->4)-[alpha-n-acetylneuraminosyl-(2->3)]-beta-d-galactosyl-beta-d-glucosyl-(1<->1)-ceramide anion  (lysosome)
   Genes: (Ctsa and Glb1 and Galns and Neu1 and Psap) or (Ctsa and Glb1 and Galns and Neu1 and Gm2a) or (Ctsa and Glb1 and Psap) or (Ctsa and Glb1 and Gm2a)

12. Hexosaminidase A, Lysosomal (HEXA1l)
   h2o + n-acetyl-beta-d-galactosaminyl-(1->4)-[alpha-n-acetylneuraminosyl-(2->3)]-beta-d-galactosyl-beta-d-glucosyl-(1<->1)-ceramide anion => n-acetyl-d-galactosamine + alpha-n-acetylneuraminosyl-(2->3)-beta-d-galactosyl-(1->4)-beta-d-glucosylceramide(1-); gm3  (lysosome)
   Genes: Hexa and (LOC100756951 or LOC100756663 or LOC100766960) and Gm2a

13. Diacylglycerol phosphate kinase (DAGK)
   atp c10h12n5o13p3 + Diacylglycerol => H+ + adp c10h12n5o10p2 + phosphatidate(2-)  (cytosol)
   Genes: Agk

14. phosphatidate cytidylyltransferase (CDS)
   H+ + phosphatidate(2-) + ctp c9h12n3o14p3 => diphosphate + cytidine-5'-diphosphate-diacylglycerol  (cytosol)
   Genes: Cds1 or Cds2

15. phosphatidyl-CMP: glycerophosphate phosphatidyltransferase (PGPPT)
   glycerol 3-phosphate + cytidine-5'-diphosphate-diacylglycerol => H+ + cmp c9h12n3o8p + phosphatidyl glycerol phosphate  (cytosol)
   Genes: Pgs1

16. alkyl acylglycerol phosphoethanolamine transferase (AGLPET)
   H+ + 1-alkyl 2-acylglycerol + cdpethanolamine c11h19n4o11p2 <=> h2o + cmp c9h12n3o8p + 1-alkyl 2-acylglycerol 3-phosphoethanolamine  (cytosol)
   Genes: Cept1

17. phosphatidylinositol synthase (Homo sapiens) (CDIPTr)
   cytidine-5'-diphosphate-diacylglycerol + myo-inositol <=> H+ + 1-phosphatidyl-1d-myo-inositol(1-) + cmp c9h12n3o8p  (cytosol)
   Genes: Cdipt

18. phosphatidylinositol 4-kinase (PIK4)
   atp c10h12n5o13p3 + 1-phosphatidyl-1d-myo-inositol(1-) => H+ + adp c10h12n5o10p2 + 1-phosphatidyl-1d-myo-inositol 4-phosphate(3-)  (cytosol)
   Genes: Pi4kb or Pi4k2a or Pi4ka

19. phospholipase A2 (phosphatidylinositol) (PLA2_4)
   h2o + 1-phosphatidyl-1d-myo-inositol(1-) => H+ + r total 2 position + lysophosphatidylinositol  (cytosol)
   Genes: Pla2g4a or Pla2g4c or Pla2g4d or Pla2g4e or Pla2g4f or Pla2g6 or Pnpla1 or Pla2g4b

20. alkyl glycerol phosphate acyltransferase (AGLPT)
   H+ + r total 2 position + o-alkylglycerone phosphate(2-) => h2o + 1-alkyl 2-acylglycerol 3-phosphate  (cytosol)
   Genes: Agpat1

21. alkyl glycerol phosphate hydrolase (AGLPH)
   h2o + 1-alkyl 2-acylglycerol 3-phosphate => phosphate + 1-alkyl 2-acylglycerol  (cytosol)

22. CDPethanolamine:1-Alkyl-2-Acylglycerol Ethanolaminephosphotransferase (HMR_7599)
   1-alkyl 2-acylglycerol + cdpethanolamine c11h19n4o11p2 => cmp c9h12n3o8p + 1-alkyl 2-acylglycerol 3-phosphoethanolamine  (cytosol)
   Genes: Cept1 or Selenoi

23. alkyl acylglycerol phosphocholine transferase (AGLPC)
   cdpcholine c14h25n4o11p2 + 1-alkyl 2-acylglycerol => H+ + h2o + 1-alkyl 2-acylglycerol 3-phosphocholine + cmp c9h12n3o8p  (cytosol)
   Genes: Cept1

24. Phospholipase A2 - Alkyl Acyl Pchol (PLA2)
   h2o + 1-alkyl 2-acylglycerol 3-phosphocholine => H+ + 1-alkyl 2-lysoglycerol 3-phosphocholine + r total 2 position  (cytosol)
   Genes: Pla2g4a or Pla2g4c or Pla2g4d or Pla2g4e or Pla2g4f or Pla2g6 or Pnpla1 or LOC100768312 or Pla2g4b or Pla2g6

25. Acyl Coenzyme A:1-Alkyl-Sn-Glycero-3-Phosphocholine O-Acyltransferase (HMR_7614)
   rtotalcoa c + 1-alkyl 2-lysoglycerol 3-phosphocholine => CoA + 1-alkyl 2-acylglycerol 3-phosphocholine  (cytosol)
   Genes: Lpcat2 or Lpcat3 or LOC103161085 or Lpcat4

26. alkyl glycerol phosphocholine acetyl transferase (PAFS)
   acetyl-coa + 1-alkyl 2-lysoglycerol 3-phosphocholine => CoA + 1-alkyl 2-acteylglycerol 3-phosphocholine  (cytosol)
   Genes: LOC100768815 or Lpcat2 or LOC103161085 or Lpcat3 or Lpcat4 or Lpgat1

27. Platelet-activating factor acetylhydrolase (PAFH)
   h2o + 1-alkyl 2-acteylglycerol 3-phosphocholine => H+ + acetate + 1-alkyl 2-lysoglycerol 3-phosphocholine  (cytosol)
   Genes: Pafah2 or (LOC100774126 and Pafah1b3) or Pafah1b1 or LOC100774126 or Pafah1b3

28. Lysophosphatidylinositol acyltransferase (LPIAT)
   rtotalcoa c + lysophosphatidylinositol => CoA + 1-phosphatidyl-1d-myo-inositol(1-)  (cytosol)
   Genes: Mboat7

29. Phosphatidylglycerol phosphate phosphatase (cho) (PGPP)
   h2o + phosphatidyl glycerol phosphate => phosphate + phosphatidylglycerol(1-)  (cytosol)
   Genes: Ptpmt1

30. phospholipase A2 (phosphatidylglycerol) (PLA2_6)
   h2o + phosphatidylglycerol(1-) => H+ + r total 2 position + 1 acyl phosphoglycerol  (cytosol)
   Genes: Pla2g2d or Pla2g10 or Pla2g2e or Pla2g2a

31. Lysophosphatidylglycerol acyltransferase (LPGAT)
   rtotalcoa c + 1 acyl phosphoglycerol => CoA + phosphatidylglycerol(1-)  (cytosol)
   Genes: Mboat1 or Lpgat1

32. Alpha-Galactosidase, Lysosomal (GLA2l)
   h2o + trihexosyl ceramide => d-galactose + galactosyl glucosyl ceramide  (lysosome)
   Genes: Gla and Psap

33. 1- (Sn-Glycero-3-Phospho)-1D-Myo-Inositol Glycerophosphohydrolase (GLYC3PGPH)
   h2o + sn-glycero-3-phospho-1-inositol => H+ + glycerol 3-phosphate + myo-inositol  (cytosol)
   Genes: Gde1

34. glycerol-3-phosphate acyltransferase (GPAM)
   glycerol 3-phosphate + rtotalcoa c => CoA + lysophosphatidic acid  (cytosol)
   Genes: Gpam or Gpat3 or Gpat4 or Gpat2

35. Sn-Glycero-3-Phospho-1-Inositol Inositolphosphohydrolase (GLYC3PIPH)
   h2o + sn-glycero-3-phospho-1-inositol <=> H+ + glycerol + 1d-myo-inositol 1-phosphate(2-)  (cytosol)
   Genes: Gdpd2

36. Ceramide phosphate Phosphatase (HMR_0767)
   h2o + ceramide 1-phosphate(2-) => phosphate + n-acylsphingosine  (cytosol)
   Genes: Plpp3 or Plpp1 or Plpp2 or Plpp5 or Plpp7

37. glycerol-3-phosphate acyltransferase (GPAMm)
   glycerol 3-phosphate + rtotalcoa => CoA + lysophosphatidic acid  (mitochondrion)
   Genes: Gpam or Gpat2

38. 1-acylglycerol-3-phosphate O-acyltransferase 1 (AGPAT1m)
   rtotal2coa + lysophosphatidic acid => CoA + phosphatidate(2-)  (mitochondrion)
   Genes: Agpat5 or Gpat2 or Agpat4 or Abhd5 or Mboat2 or Gpat3 or Agpat2 or Agpat1 or Agpat5 or Agpat3 or Lclat1

39. GapFill-R02056
   s-adenosyl-l-methionine + phosphatidylethanolamine <=> s-adenosyl-l-homocysteine + phosphatidyl-n-methylethanolamine  (cytosol)
   Genes: Pemt

40. RE0066 (RE0066C), EC 2.1.1.103, 2.1.1.16, 2.1.1.71
   s-adenosyl-l-methionine + phosphatidyl-n-methylethanolamine => 2 H+ + s-adenosyl-l-homocysteine + phosphatidyl-n-dimethylethanolamine  (cytosol)

41. S-Adenosyl-L-Methionine:Phosphatidyl-N-Dimethylethanolamine N-Methyltransferase (RE3511C), EC 2.1.1.16, 2.1.1.71
   s-adenosyl-l-methionine + phosphatidyl-n-dimethylethanolamine => s-adenosyl-l-homocysteine + phosphatidylcholine  (cytosol)
   Genes: Pemt

42. Phospholipase A2, cytosolic (PLA2c)
   h2o + phosphatidylcholine => H+ + lysophosphatidylcholine + r total 2 position  (cytosol)
   Genes: Pla2g6 or Pla2g3 or Pla2g4a or Pla2g12a or Pla2g5 or Pla2g2f or Pla2g4b or Pla2g4e or Pla2g4c or Pla2g4f or LOC100768312 or Pla2g2a or Pla2g2e or Pla2g4d

43. lysophospholipase (LPASE)
   h2o + lysophosphatidylcholine => H+ + rtotal c + sn-glycero-3-phosphocholine  (cytosol)
   Genes: Pla2g4a or Lypla1 or LOC100759021

44. Glycerophosphodiester phosphodiesterase (Glycerophosphocholine) (GPDDA1), EC 3.1.4.2, 3.1.4.46
   h2o + sn-glycero-3-phosphocholine => H+ + glycerol 3-phosphate + choline c5h14no  (cytosol)
   Genes: Gpcpd1

45. Choline kinase (CHOLK), EC 2.7.1.32
   atp c10h12n5o13p3 + choline c5h14no => H+ + adp c10h12n5o10p2 + choline phosphate c5h13no4p  (cytosol)
   Genes: Chkb and Chka

46. choline phosphate cytididyltransferase (CHLPCTD), EC 2.7.7.15
   H+ + ctp c9h12n3o14p3 + choline phosphate c5h13no4p => diphosphate + cdpcholine c14h25n4o11p2  (cytosol)
   Genes: Pcyt1a or Pcyt1b

47. choline phosphotransferase (CEPTC)
   Diacylglycerol + cdpcholine c14h25n4o11p2 => H+ + phosphatidylcholine + cmp c9h12n3o8p  (cytosol)
   Genes: Cept1 or Chpt1

48. Glycerophosphocholine Phosphodiesterase (GPDDACHOL)
   h2o + sn-glycero-3-phosphocholine => H+ + choline c5h14no + glycerol 2-phosphate  (cytosol)
   Genes: Gpcpd1

49. Lysophosphatidylcholine acyltransferase (LPCAT)
   rtotalcoa c + lysophosphatidylcholine => CoA + phosphatidylcholine  (cytosol)
   Genes: LOC100768815 or Lpcat2 or LOC103161085 or Lpcat3 or Lpcat4

50. Phospholipase D (HMR_0642)
   h2o + phosphatidylethanolamine => H+ + phosphatidate(2-) + ethanolamine  (cytosol)
   Genes: Pld1 or Pld3 or Pld2 or Pld4

51. Phosphatidylserine synthase 2 cho (PSSA2)
   l-serine + phosphatidylethanolamine <=> phosphatidylserine + ethanolamine  (cytosol)
   Genes: LOC100763873 or Ptdss2 or Ptdss1

52. Ethanolamine kinase (ETHAK), EC 2.7.1.82
   atp c10h12n5o13p3 + ethanolamine => H+ + adp c10h12n5o10p2 + ethanolamine phosphate c2h7no4p  (cytosol)
   Genes: Etnk2 or Etnk1 or (Chkb and Chka)

53. phosphoethanolamine cytidyltransferase (PETHCT), EC 2.7.7.14
   H+ + ctp c9h12n3o14p3 + ethanolamine phosphate c2h7no4p => diphosphate + cdpethanolamine c11h19n4o11p2  (cytosol)
   Genes: Pcyt2

54. ethanolamine phosphotransferase (CEPTE), EC 2.7.8.1
   Diacylglycerol + cdpethanolamine c11h19n4o11p2 => H+ + phosphatidylethanolamine + cmp c9h12n3o8p  (cytosol)
   Genes: Cept1 or Selenoi

55. S-Adenosyl-L-Methionine:Phosphatidylethanolamine N-Methyltransferase (HMR_0653)
   s-adenosyl-l-methionine + phosphatidylethanolamine => 2 H+ + s-adenosyl-l-homocysteine + pe-nme-ld-pool  (cytosol)
   Genes: Pemt

56. S-Adenosyl-L-Methionine:Phosphatidyl-N-Methylethanolamine N-Methyltransferase (HMR_0654)
   s-adenosyl-l-methionine + pe-nme-ld-pool => H+ + s-adenosyl-l-homocysteine + phosphatidyl-n-dimethylethanolamine  (cytosol)
   Genes: Pemt

57. phospholipase A2 (phosphatidylethanolamine) (PLA2_5)
   h2o + phosphatidylethanolamine => H+ + lysophosphatidylethanolamine + r total 2 position  (cytosol)
   Genes: Pla2g4d or Pla2g4f or Pla2g4b or Pla2g3 or Pla2g2f or LOC100761323 or Pla2g5 or Pla2g10 or Pla2g2d or Pla2g2e or Pla2g2a

58. Lysophospholipase (HMR_0645)
   h2o + lysophosphatidylethanolamine => H+ + r total 2 position + sn-glycerol-3-pe  (cytosol)
   Genes: Lypla2 or Pnpla6 or Pla2g15 or Pla2g4a or Pnpla7 or Pnpla8 or Plb1 or Aspg or Clcf1

59. Sn-Glycero-3-Phosphoethanolamine Glycerophosphohydrolase (HMR_0646)
   h2o + sn-glycerol-3-pe => H+ + glycerol 3-phosphate + ethanolamine  (cytosol)
   Genes: Gpcpd1

60. Lysophosphatidylethanolamine acyltransferase (LPEAT)
   lysophosphatidylethanolamine + rtotalcoa c => CoA + phosphatidylethanolamine  (cytosol)
   Genes: Lpcat2 or Lpcat3 or LOC103161085 or Lpcat4

61. BiGGRxn49
   H+ + phosphatidylserine <=> co2 + phosphatidylethanolamine  (cytosol)
   Genes: Pisd

62. Sphinganine 1-phosphate aldolase (r0537)
   ethanolamine phosphate c2h7no4p + hexadecanal c16h32o => sphinganine 1 phosphate c18h39no5p  (cytosol)
   Genes: Sgpl1

63. phospholipase A2 (phosphatidylserine) (PLA2_3)
   h2o + phosphatidylserine => H+ + r total 2 position + lysophosphatidylserine  (cytosol)
   Genes: Ddhd1 or Pla1a

64. Lysophosphatidylserine acyltransferase (LPSAT)
   rtotalcoa c + lysophosphatidylserine => CoA + phosphatidylserine  (cytosol)
   Genes: Lpcat3 or Lpcat4 or Mboat1

65. dilysocardiolipin acyltransferase (DLCLAT)
   H+ + rtotalcoa c + 2,2'-dilysocardiolipin => CoA + monolysocardiolipin  (cytosol)
   Genes: Lclat1

66. phospholipase A2 (monolysocardiolipin) (PLA2_8)
   h2o + monolysocardiolipin => 2 H+ + r total 2 position + 2,2'-dilysocardiolipin  (cytosol)
   Genes: Pla2g4a or Pla2g4c or Pla2g4d or Pla2g4e or Pla2g4f or Pla2g6 or Pnpla1 or Pla2g4b

67. alkaline phosphatase (ALKP), EC 3.1.3, 3.1.3.1, 3.1.3.2
   h2o + dihydroxyacetone phosphate => phosphate + glycerone, dihydroxyacetone  (cytosol)
   Genes: LOC100751774 or Alpl or LOC100751196 or LOC113833527 or LOC100750903

68. dihydroxyacetone kinase (DHAK), EC 2.7.1.29
   atp c10h12n5o13p3 + glycerone, dihydroxyacetone => H+ + adp c10h12n5o10p2 + dihydroxyacetone phosphate  (cytosol)
   Genes: Tkfc

Genes: Pemt, Gpcpd1, Pgs1, Crls1, Pld1, Pld3, Pld2, Pld4, Lypla2, Pnpla6, Pla2g15, Pla2g4a, Pnpla7, Pnpla8, Plb1, Aspg, Clcf1, LOC100758702, Far1, Agps, Cept1, Selenoi, Lpcat2, Lpcat3, LOC103161085, Lpcat4, Lypla1, LOC100759021, Pafah2, LOC100774126, Pafah1b3, Pafah1b1, LOC100768815, Lpgat1, Pcyt2, Ptpmt1, Pi4kb, Pi4k2a, Pi4ka, Pla2g4c, Pla2g4d, Pla2g4e, Pla2g4f, Pla2g6, Pnpla1, LOC100768312, Pla2g4b, Pla2g3, Pla2g12a, Pla2g5, Pla2g2f, Pla2g2a, Pla2g2e, Pisd, LOC100763873, Ptdss2, Ptdss1, Akr1a1, Agk, Agpat5, Gpat2, Agpat4, Abhd5, Mboat2, Gpat3, Agpat2, Agpat1, Agpat3, Lclat1, Ctsa, Glb1, Galns, Neu1, Psap, Gm2a, Gla, Gde1, Gdpd2, Hexa, LOC100756951, LOC100756663, LOC100766960, Plpp3, Plpp1, Plpp2, Plpp5, Plpp7, Mboat1, Mboat7, Ddhd1, Pla1a, LOC100761323, Pla2g10, Pla2g2d, Sgpl1, Gpam, Gpat4, LOC100751774, Alpl, LOC100751196, LOC113833527, LOC100750903, Cdipt, Cds1, Cds2, Chpt1, Pcyt1a, Pcyt1b, Chkb, Chka, Tkfc, Etnk2, Etnk1